Tryptophan metabolism in an organism or community that the file does not name
Subsystem of IFFL_catalytic_stage2 (tkn-tub/bioelectrodynamics), a genome-scale metabolic model of an organism or community that the file does not name. It holds 15 reactions.
The model file names no subsystems; reactions are grouped by the subsystem or pathway that their identifiers have in BiGG, VMH, KEGG or MetaCyc, so a group may be only a fragment of its pathway.

- 2-Oxoglutarate + 3-Hydroxy-L-Kynurenine => 4-(2-Amino-3-Hydroxyphenyl)-2,4-Dioxobutanoate + L-Glutamate in the cytosol. 3-Hydroxy-L-Kynurenine:2-Oxoglutarate Aminotransferase (EC 2.6.1.7), no gene assigned.
- Xanthurenic Acid + H2O <=> 4-(2-Amino-3-Hydroxyphenyl)-2,4-Dioxobutanoate in the cytosol. Spontaneous Reaction (EC 2.7.1.11), no gene assigned.
- L-Kynurenine + 2-Oxoglutarate <=> L-Glutamate + H2O + Kynurenic Acid in the cytosol. Kynurenine-Oxoglutarate Transaminase (EC 2.6.1.7), no gene assigned.
- 2-Oxoglutarate + 3-Hydroxy-L-Kynurenine <=> Xanthurenic Acid + L-Glutamate + H2O in the cytosol. Kynurenine-Oxoglutarate Transaminase (EC 2.6.1.7), no gene assigned.
- H2O + Indol-3-Ylacetaldehyde + NAD+ => 2 H+ + Indole-3-Acetate + NADH in the cytosol. Aldehyde Dehydrogenase (Indole-3-Acetaldehyde, NAD) (EC 1.1.1.1), no gene assigned.
- 2-Aminomuconate + H2O + H+ + NADPH => 2-Oxoadipate + NADP+ + Ammonium in the cytosol. 2-Aminomuconate Reductase (EC 5.1.99.4), no gene assigned.
- FAD + Glutaryl Coenzyme A + H+ => Crotonoyl Coenzyme A + CO2 + FADH2 in the cytosol. Glutaryl Coenzyme A Dehydrogenase, Mitochondrial (EC 1.3.99.7), no gene assigned.
- (S)-3-Hydroxybutanoyl Coenzyme A <=> Crotonoyl Coenzyme A + H2O in the cytosol. 3-Hydroxyacyl Coenzyme A Dehydratase (3-Hydroxybutanoyl Coenzyme A), Mitochondrial (EC 4.2.1.17), no gene assigned.
- Acetoacetyl Coenzyme A + H+ + NADH <=> (S)-3-Hydroxybutanoyl Coenzyme A + NAD+ in the cytosol. 3-Hydroxyacyl Coenzyme A Dehydrogenase (Acetoacetyl Coenzyme A), Mitochondrial (EC 1.1.1.35), no gene assigned.
- L-Kynurenine + 2-Oxoglutarate => 4-(2-Aminophenyl)-2,4-Dioxobutanoate + L-Glutamate in the cytosol. L-Kynurenine:2-Oxoglutarate Aminotransferase (EC 2.6.1.7), no gene assigned.
- 4-(2-Aminophenyl)-2,4-Dioxobutanoate => H2O + Kynurenic Acid in the cytosol. 4- (2-Aminophenyl)-2, 4-Dioxobutanoate Dehydratase (EC 2.6.1.64), no gene assigned.
- Glutaryl Coenzyme A + H+ + Ubiquinone-10 => Crotonoyl Coenzyme A + CO2 + Ubiquinol-10 in the cytosol. Glutaryl Coenzyme A: (Acceptor) 2, 3-Oxidoreductase (Decarboxylating) (EC 1.3.99.7), no gene assigned.
- 2-Aminomuconate 6-Semialdehyde <=> Picolinic Acid + H2O + H+ in the cytosol. RE0549, no gene assigned.
- H2O + Melatonin <=> 6-Hydroxymelatonin + 2 H+ in the cytosol. RE2426 (EC 3.4.21.59), no gene assigned.
- 4 H+ + 3 Melatonin + 4 Superoxide => 3 Formyl-N-Acetyl-5-Methoxykynurenamine + 2 H2O in the cytosol. RE2439 (EC 2.5.1.18), no gene assigned.